De Novo Triacylglycerol Biosynthesis TG(8:0/i-20:0/i-22:0) (SMP0106652, PW107693)

Organism: Rattus norvegicus
Category: Metabolic

Description:
A triglyceride (TG, triacylglycerol, TAG, or triacylglyceride) is an ester derived from glycerol and three fatty acids. Triglycerides are the main constituents of body fat in humans and other animals, as well as vegetable fat. They are also present in the blood to enable the bidirectional transference of adipose fat and blood glucose from the liver, and are a major component of human skin oils (Wikipedia). De novo biosynthesis of triglycerides is also known as the phosphatidic acid pathway, and it is mainly associated with the liver and adipose tissue. All membrane-localized enzymes are coloured dark green in the image. First, dihydroxyacetone phosphate (or glycerone phosphate) from glycolysis is used by the cytosolic enzyme glycerol-3-phosphate dehydrogenase [NAD(+)] to synthesize sn-glycerol 3-phosphate. Second, the mitochondrial outer membrane enzyme glycerol-3-phosphate acyltransferase esterifies an acyl-group to the sn-1 position of sn-glycerol 3-phosphate to form 1-acyl-sn-glycerol 3-phosphate (lysophosphatidic acid or LPA). The next three steps are localized to the endoplasmic reticulum membrane. The enzyme 1-acyl-sn-glycerol-3-phosphate acyltransferase converts LPA into phosphatidic acid (1,2-diacyl-sn-glycerol 3-phosphate) by esterifying an acyl-group to the sn-2 position of the glycerol backbone. Next, magnesium-dependent phosphatidate phosphatase catalyzes the conversion of phosphatidic acid into diacylglycerol. Last, the enzyme diacylglycerol O-acyltransferase synthesizes triacylglycerol from diacylglycerol and a fatty acyl-CoA.

Reactions and transport:
1. NADH + Dihydroxyacetone phosphate + Hydrogen Ion => NAD + Glycerol 3-phosphate; enzyme: Glycerol-3-phosphate dehydrogenase [NAD(+)], cytoplasmic (Gpd1l)
2. Octanoyl-CoA + Glycerol 3-phosphate => Coenzyme A + LPA(8:0/0:0); enzyme: Glycerol-3-phosphate acyltransferase 2, mitochondrial (Gpat2)
3. Transport: LPA(8:0/0:0) [Mitochondrial Outer Membrane] => LPA(8:0/0:0) [Endoplasmic Reticulum Membrane]
4. LPA(8:0/0:0) + Isoeicosanoyl-CoA => Coenzyme A + PA(8:0/i-20:0); enzyme: 1-acylglycerol-3-phosphate O-acyltransferase 1
5. PA(8:0/i-20:0) + Water => DG(8:0/i-20:0/0:0) + Phosphate; enzyme: Lipin 2
6. DG(8:0/i-20:0/0:0) + Isodocosanoyl-CoA => Coenzyme A + TG(8:0/i-20:0/i-22:0); enzyme: Diacylglycerol O-acyltransferase (Dgat1)

Linked pathways:
Glycolysis via Dihydroxyacetone phosphate

Proteins:
Glycerol-3-phosphate dehydrogenase [NAD(+)] (Gpd1l, D3ZAP9); Glycerol-3-phosphate acyltransferase 2, mitochondrial (Gpat2, D3ZI76); 1-acylglycerol-3-phosphate O-acyltransferase 1; Lipin 2; Diacylglycerol O-acyltransferase 1 (Dgat1, Q9ERM3)

Metabolites:
Coenzyme A; DG(8:0/i-20:0/0:0); Dihydroxyacetone phosphate; Glycerol 3-phosphate; Hydrogen Ion; Isodocosanoyl-CoA; Isoeicosanoyl-CoA; LPA(8:0/0:0); NAD; NADH; Octanoyl-CoA; PA(8:0/i-20:0); Phosphate; TG(8:0/i-20:0/i-22:0); Water